Cardiolipin Biosynthesis CL(15:0/25:0/25:0/a-25:0) (SMP0222316)

Organism: Homo sapiens
Category: Metabolic

Summary:
Cardiolipin (CL) is an important component of the inner mitochondrial membrane where it constitutes about 20% of the total lipid composition. It is essential for the optimal function of numerous enzymes that are involved in mitochondrial energy metabolism (Wikipedia). Cardiolipin biosynthesis occurs mainly in the mitochondria, but there also exists an alternative synthesis route for CDP-diacylglycerol that takes place in the endoplasmic reticulum. This second route may supplement this pathway. All membrane-localized enzymes are coloured dark green in the image. First, dihydroxyacetone phosphate (or glycerone phosphate) from glycolysis is used by the cytosolic enzyme glycerol-3-phosphate dehydrogenase [NAD(+)] to synthesize sn-glycerol 3-phosphate. Second, the mitochondrial outer membrane enzyme glycerol-3-phosphate acyltransferase esterifies an acyl-group to the sn-1 position of sn-glycerol 3-phosphate to form 1-acyl-sn-glycerol 3-phosphate (lysophosphatidic acid or LPA). Third, the enzyme 1-acyl-sn-glycerol-3-phosphate acyltransferase converts LPA into phosphatidic acid (PA or 1,2-diacyl-sn-glycerol 3-phosphate) by esterifying an acyl-group to the sn-2 position of the glycerol backbone. PA is then transferred to the inner mitochondrial membrane to continue cardiolipin synthesis. Fourth, magnesium-dependent phosphatidate cytidylyltransferase catalyzes the conversion of PA into CDP-diacylglycerol. Fifth, CDP-diacylglycerol--glycerol-3-phosphate 3-phosphatidyltransferase synthesizes phosphatidylglycerophosphate (PGP). Sixth, phosphatidylglycerophosphatase and protein-tyrosine phosphatase dephosphorylates PGP to form phosphatidylglycerol (PG). Last, cardiolipin synthase catalyzes the synthesis of cardiolipin by transferring a phosphatidyl group from a second CDP-diacylglycerol to PG. It requires a divalent metal cation cofactor.

Proteins:
Glycerol-3-phosphate dehydrogenase [NAD(+)], cytoplasmic (GPD1, P21695); 1-Acyl-sn-glycerol-3-phosphate acyltransferase epsilon (AGPAT5, Q9NUQ2); Phosphatidate cytidylyltransferase 2 (CDS2, O95674); CDP-diacylglycerol--glycerol-3-phosphate 3-phosphatidyltransferase, mitochondrial (PGS1, Q32NB8); Phosphatidylglycerophosphatase and protein-tyrosine phosphatase 1 (PTPMT1, Q8WUK0); Cardiolipin synthase (CRLS1, Q9UJA2); Glycerol-3-phosphate acyltransferase

Genes in the diagram:
GPAM

Metabolites:
CDP-DG(15:0/15:0); Coenzyme A; Cytidine monophosphate; Cytidine triphosphate; Dihydroxyacetone phosphate; Glycerol 3-phosphate; Hydrogen Ion; LysoPA(15:0/0:0); NAD; NADH; Oleoyl-CoA; PA(15:0/15:0); PG(16:0/16:0); PGP(15:0/15:0); Phosphate; Pyrophosphate; Tetradecanoyl-CoA ; Water

Reactions among these elements:
1. Dihydroxyacetone phosphate + NADH => Glycerol 3-phosphate + NAD; catalysed by Glycerol-3-phosphate dehydrogenase [NAD(+)], cytoplasmic (GPD1)
2. CDP-DG(15:0/15:0) + Glycerol 3-phosphate => PGP(15:0/15:0) + Cytidine monophosphate; catalysed by CDP-diacylglycerol--glycerol-3-phosphate 3-phosphatidyltransferase, mitochondrial

References:
PMID 16678169, PMID 21173190, PMID 22409430, PMID 18238778, PMID 16460752, PMID 24549054, PMID 7772607, PMID 14702039, PMID 17974005